Fatty acid metabolism - Burkholderia ambifaria MC40-6
KEGG pathway bac01212
Organism: Burkholderia ambifaria MC40-6 (Prokaryotes > Bacteria > Betaproteobacteria > Burkholderia)
The steps and any description are KEGG's general ones. This genome's genes are matched to them by orthology.
Class: Pathway map

Fatty acid biosynthesis, elongation (module M00083, complete in this genome)
Step 1: Acetyl-[acyl-carrier protein] + Malonyl-[acyl-carrier protein] => Acetoacetyl-[acp]. Acetyl-[acyl-carrier protein] + Malonyl-[acyl-carrier protein] <=> Acetoacetyl-[acp] + CO2 + Acyl-carrier protein (R04355, EC 2.3.1.179, 2.3.1.41). Catalysed by 3-oxoacyl-[acyl-carrier-protein] synthase I: BamMC406_2685, BamMC406_4083, BamMC406_4087; 3-oxoacyl-[acyl-carrier-protein] synthase II: BamMC406_1005, BamMC406_4086.
Step 2: Acetoacetyl-[acp] => (3R)-3-Hydroxybutanoyl-[acyl-carrier protein]. (3R)-3-Hydroxybutanoyl-[acyl-carrier protein] + NADP+ <=> Acetoacetyl-[acp] + NADPH + H+ (R04533, EC 1.1.1.100). Catalysed by 3-oxoacyl-[acyl-carrier protein] reductase: BamMC406_1003, BamMC406_1337, BamMC406_2208, BamMC406_2294, BamMC406_2329, BamMC406_2399, BamMC406_2677, BamMC406_3192, BamMC406_3517, BamMC406_3582, BamMC406_4085, BamMC406_4634, BamMC406_4640, BamMC406_4703, BamMC406_5255, BamMC406_5538.
Step 3: (3R)-3-Hydroxybutanoyl-[acyl-carrier protein] => But-2-enoyl-[acyl-carrier protein]. (3R)-3-Hydroxybutanoyl-[acyl-carrier protein] <=> But-2-enoyl-[acyl-carrier protein] + H2O (R04428, EC 4.2.1.59). Catalysed by 3-hydroxyacyl-[acyl-carrier-protein] dehydratase: BamMC406_1910.
Step 4: But-2-enoyl-[acyl-carrier protein] => Butyryl-[acp]. Butyryl-[acp] + NAD+ <=> But-2-enoyl-[acyl-carrier protein] + NADH + H+ (R04429, EC 1.3.1.9). Catalysed by enoyl-[acyl-carrier protein] reductase / trans-2-enoyl-CoA reductase (NAD+): BamMC406_5339.
Step 5: Butyryl-[acp] + Malonyl-[acyl-carrier protein] => 3-Oxohexanoyl-[acp]. Butyryl-[acp] + Malonyl-[acyl-carrier protein] <=> 3-Oxohexanoyl-[acp] + CO2 + Acyl-carrier protein (R04952, EC 2.3.1.179, 2.3.1.41). Catalysed by 3-oxoacyl-[acyl-carrier-protein] synthase I: BamMC406_2685, BamMC406_4083, BamMC406_4087; 3-oxoacyl-[acyl-carrier-protein] synthase II: BamMC406_1005, BamMC406_4086.
Step 6: 3-Oxohexanoyl-[acp] => (3R)-3-Hydroxyhexanoyl-[acyl-carrier protein]. (3R)-3-Hydroxyhexanoyl-[acyl-carrier protein] + NADP+ <=> 3-Oxohexanoyl-[acp] + NADPH + H+ (R04953, EC 1.1.1.100). Catalysed by 3-oxoacyl-[acyl-carrier protein] reductase: BamMC406_1003, BamMC406_1337, BamMC406_2208, BamMC406_2294, BamMC406_2329, BamMC406_2399, BamMC406_2677, BamMC406_3192, BamMC406_3517, BamMC406_3582, BamMC406_4085, BamMC406_4634, BamMC406_4640, BamMC406_4703, BamMC406_5255, BamMC406_5538.
Step 7: (3R)-3-Hydroxyhexanoyl-[acyl-carrier protein] => trans-Hex-2-enoyl-[acp]. (3R)-3-Hydroxyhexanoyl-[acyl-carrier protein] <=> trans-Hex-2-enoyl-[acp] + H2O (R04954, EC 4.2.1.59). Catalysed by 3-hydroxyacyl-[acyl-carrier-protein] dehydratase: BamMC406_1910.
Step 8: trans-Hex-2-enoyl-[acp] => Hexanoyl-[acp]. Hexanoyl-[acp] + NAD+ <=> trans-Hex-2-enoyl-[acp] + NADH + H+ (R04955, EC 1.3.1.9). Catalysed by enoyl-[acyl-carrier protein] reductase / trans-2-enoyl-CoA reductase (NAD+): BamMC406_5339.
Step 9: Hexanoyl-[acp] + Malonyl-[acyl-carrier protein] => 3-Oxooctanoyl-[acp]. Hexanoyl-[acp] + Malonyl-[acyl-carrier protein] <=> 3-Oxooctanoyl-[acp] + CO2 + Acyl-carrier protein (R04957, EC 2.3.1.179, 2.3.1.41). Catalysed by 3-oxoacyl-[acyl-carrier-protein] synthase I: BamMC406_2685, BamMC406_4083, BamMC406_4087; 3-oxoacyl-[acyl-carrier-protein] synthase II: BamMC406_1005, BamMC406_4086.
Step 10: 3-Oxooctanoyl-[acp] => (3R)-3-Hydroxyoctanoyl-[acyl-carrier protein]. (3R)-3-Hydroxyoctanoyl-[acyl-carrier protein] + NADP+ <=> 3-Oxooctanoyl-[acp] + NADPH + H+ (R04536, EC 1.1.1.100). Catalysed by 3-oxoacyl-[acyl-carrier protein] reductase: BamMC406_1003, BamMC406_1337, BamMC406_2208, BamMC406_2294, BamMC406_2329, BamMC406_2399, BamMC406_2677, BamMC406_3192, BamMC406_3517, BamMC406_3582, BamMC406_4085, BamMC406_4634, BamMC406_4640, BamMC406_4703, BamMC406_5255, BamMC406_5538.
Step 11: (3R)-3-Hydroxyoctanoyl-[acyl-carrier protein] => trans-Oct-2-enoyl-[acp]. (3R)-3-Hydroxyoctanoyl-[acyl-carrier protein] <=> trans-Oct-2-enoyl-[acp] + H2O (R04537, EC 4.2.1.59). Catalysed by 3-hydroxyacyl-[acyl-carrier-protein] dehydratase: BamMC406_1910.
Step 12: trans-Oct-2-enoyl-[acp] => Octanoyl-[acp]. Octanoyl-[acp] + NAD+ <=> trans-Oct-2-enoyl-[acp] + NADH + H+ (R04958, EC 1.3.1.9). Catalysed by enoyl-[acyl-carrier protein] reductase / trans-2-enoyl-CoA reductase (NAD+): BamMC406_5339.
Step 13: Octanoyl-[acp] + Malonyl-[acyl-carrier protein] => 3-Oxodecanoyl-[acp]. Octanoyl-[acp] + Malonyl-[acyl-carrier protein] <=> 3-Oxodecanoyl-[acp] + CO2 + Acyl-carrier protein (R04960, EC 2.3.1.179, 2.3.1.41). Catalysed by 3-oxoacyl-[acyl-carrier-protein] synthase I: BamMC406_2685, BamMC406_4083, BamMC406_4087; 3-oxoacyl-[acyl-carrier-protein] synthase II: BamMC406_1005, BamMC406_4086.
Step 14: 3-Oxodecanoyl-[acp] => (3R)-3-Hydroxydecanoyl-[acyl-carrier protein]. (3R)-3-Hydroxydecanoyl-[acyl-carrier protein] + NADP+ <=> 3-Oxodecanoyl-[acp] + NADPH (R04534, EC 1.1.1.100). Catalysed by 3-oxoacyl-[acyl-carrier protein] reductase: BamMC406_1003, BamMC406_1337, BamMC406_2208, BamMC406_2294, BamMC406_2329, BamMC406_2399, BamMC406_2677, BamMC406_3192, BamMC406_3517, BamMC406_3582, BamMC406_4085, BamMC406_4634, BamMC406_4640, BamMC406_4703, BamMC406_5255, BamMC406_5538.
Step 15: (3R)-3-Hydroxydecanoyl-[acyl-carrier protein] => trans-Dec-2-enoyl-[acp]. (3R)-3-Hydroxydecanoyl-[acyl-carrier protein] <=> trans-Dec-2-enoyl-[acp] + H2O (R04535, EC 4.2.1.59). Catalysed by 3-hydroxyacyl-[acyl-carrier-protein] dehydratase: BamMC406_1910.
Step 16: trans-Dec-2-enoyl-[acp] => Decanoyl-[acp]. Decanoyl-[acp] + NAD+ <=> trans-Dec-2-enoyl-[acp] + NADH + H+ (R04961, EC 1.3.1.9). Catalysed by enoyl-[acyl-carrier protein] reductase / trans-2-enoyl-CoA reductase (NAD+): BamMC406_5339.
Step 17: Decanoyl-[acp] + Malonyl-[acyl-carrier protein] => 3-Oxododecanoyl-[acp]. Decanoyl-[acp] + Malonyl-[acyl-carrier protein] <=> 3-Oxododecanoyl-[acp] + CO2 + Acyl-carrier protein (R04963, EC 2.3.1.179, 2.3.1.41). Catalysed by 3-oxoacyl-[acyl-carrier-protein] synthase I: BamMC406_2685, BamMC406_4083, BamMC406_4087; 3-oxoacyl-[acyl-carrier-protein] synthase II: BamMC406_1005, BamMC406_4086.
Step 18: 3-Oxododecanoyl-[acp] => (3R)-3-Hydroxydodecanoyl-[acyl-carrier protein]. (3R)-3-Hydroxydodecanoyl-[acyl-carrier protein] + NADP+ <=> 3-Oxododecanoyl-[acp] + NADPH + H+ (R04964, EC 1.1.1.100). Catalysed by 3-oxoacyl-[acyl-carrier protein] reductase: BamMC406_1003, BamMC406_1337, BamMC406_2208, BamMC406_2294, BamMC406_2329, BamMC406_2399, BamMC406_2677, BamMC406_3192, BamMC406_3517, BamMC406_3582, BamMC406_4085, BamMC406_4634, BamMC406_4640, BamMC406_4703, BamMC406_5255, BamMC406_5538.
Step 19: (3R)-3-Hydroxydodecanoyl-[acyl-carrier protein] => trans-Dodec-2-enoyl-[acp]. (3R)-3-Hydroxydodecanoyl-[acyl-carrier protein] <=> trans-Dodec-2-enoyl-[acp] + H2O (R04965, EC 4.2.1.59). Catalysed by 3-hydroxyacyl-[acyl-carrier-protein] dehydratase: BamMC406_1910.
Step 20: trans-Dodec-2-enoyl-[acp] => Dodecanoyl-[acyl-carrier protein]. Dodecanoyl-[acyl-carrier protein] + NAD+ <=> trans-Dodec-2-enoyl-[acp] + NADH + H+ (R04724, EC 1.3.1.9). Catalysed by enoyl-[acyl-carrier protein] reductase / trans-2-enoyl-CoA reductase (NAD+): BamMC406_5339.
Step 21: Dodecanoyl-[acyl-carrier protein] + Malonyl-[acyl-carrier protein] => 3-Oxotetradecanoyl-[acp]. Dodecanoyl-[acyl-carrier protein] + Malonyl-[acyl-carrier protein] <=> 3-Oxotetradecanoyl-[acp] + CO2 + Acyl-carrier protein (R04726, EC 2.3.1.179, 2.3.1.41). Catalysed by 3-oxoacyl-[acyl-carrier-protein] synthase I: BamMC406_2685, BamMC406_4083, BamMC406_4087; 3-oxoacyl-[acyl-carrier-protein] synthase II: BamMC406_1005, BamMC406_4086.
Step 22: 3-Oxotetradecanoyl-[acp] => (3R)-3-Hydroxytetradecanoyl-[acyl-carrier protein]. (3R)-3-Hydroxytetradecanoyl-[acyl-carrier protein] + NADP+ <=> 3-Oxotetradecanoyl-[acp] + NADPH + H+ (R04566, EC 1.1.1.100). Catalysed by 3-oxoacyl-[acyl-carrier protein] reductase: BamMC406_1003, BamMC406_1337, BamMC406_2208, BamMC406_2294, BamMC406_2329, BamMC406_2399, BamMC406_2677, BamMC406_3192, BamMC406_3517, BamMC406_3582, BamMC406_4085, BamMC406_4634, BamMC406_4640, BamMC406_4703, BamMC406_5255, BamMC406_5538.
Step 23: (3R)-3-Hydroxytetradecanoyl-[acyl-carrier protein] => trans-Tetradec-2-enoyl-[acp]. (3R)-3-Hydroxytetradecanoyl-[acyl-carrier protein] <=> trans-Tetradec-2-enoyl-[acp] + H2O (R04568, EC 4.2.1.59). Catalysed by 3-hydroxyacyl-[acyl-carrier-protein] dehydratase: BamMC406_1910.
Step 24: trans-Tetradec-2-enoyl-[acp] => Tetradecanoyl-[acp]. Tetradecanoyl-[acp] + NAD+ <=> trans-Tetradec-2-enoyl-[acp] + NADH + H+ (R04966, EC 1.3.1.9). Catalysed by enoyl-[acyl-carrier protein] reductase / trans-2-enoyl-CoA reductase (NAD+): BamMC406_5339.
Step 25: Tetradecanoyl-[acp] + Malonyl-[acyl-carrier protein] => 3-Oxohexadecanoyl-[acp]. Tetradecanoyl-[acp] + Malonyl-[acyl-carrier protein] <=> 3-Oxohexadecanoyl-[acp] + CO2 + Acyl-carrier protein (R04968, EC 2.3.1.179, 2.3.1.41). Catalysed by 3-oxoacyl-[acyl-carrier-protein] synthase I: BamMC406_2685, BamMC406_4083, BamMC406_4087; 3-oxoacyl-[acyl-carrier-protein] synthase II: BamMC406_1005, BamMC406_4086.
Step 26: 3-Oxohexadecanoyl-[acp] => (3R)-3-Hydroxypalmitoyl-[acyl-carrier protein]. (3R)-3-Hydroxypalmitoyl-[acyl-carrier protein] + NADP+ <=> 3-Oxohexadecanoyl-[acp] + NADPH + H+ (R04543, EC 1.1.1.100). Catalysed by 3-oxoacyl-[acyl-carrier protein] reductase: BamMC406_1003, BamMC406_1337, BamMC406_2208, BamMC406_2294, BamMC406_2329, BamMC406_2399, BamMC406_2677, BamMC406_3192, BamMC406_3517, BamMC406_3582, BamMC406_4085, BamMC406_4634, BamMC406_4640, BamMC406_4703, BamMC406_5255, BamMC406_5538.
Step 27: (3R)-3-Hydroxypalmitoyl-[acyl-carrier protein] => trans-Hexadec-2-enoyl-[acp]. (3R)-3-Hydroxypalmitoyl-[acyl-carrier protein] <=> trans-Hexadec-2-enoyl-[acp] + H2O (R04544, EC 4.2.1.59). Catalysed by 3-hydroxyacyl-[acyl-carrier-protein] dehydratase: BamMC406_1910.
Step 28: trans-Hexadec-2-enoyl-[acp] => Hexadecanoyl-[acp]. Hexadecanoyl-[acp] + NAD+ <=> trans-Hexadec-2-enoyl-[acp] + NADH + H+ (R04969, EC 1.3.1.9). Catalysed by enoyl-[acyl-carrier protein] reductase / trans-2-enoyl-CoA reductase (NAD+): BamMC406_5339.

beta-Oxidation (module M00087, complete in this genome)
Step 1: Palmitoyl-CoA => trans-Hexadec-2-enoyl-CoA. Palmitoyl-CoA + FAD <=> trans-Hexadec-2-enoyl-CoA + FADH2 (R01279, EC 1.3.8.7). Catalysed by acyl-CoA dehydrogenase: BamMC406_1586, BamMC406_3221, BamMC406_4110, BamMC406_5974.
Step 2: trans-Hexadec-2-enoyl-CoA <=> (S)-3-Hydroxyhexadecanoyl-CoA. (S)-3-Hydroxyhexadecanoyl-CoA <=> trans-Hexadec-2-enoyl-CoA + H2O (R04738, EC 4.2.1.17). Catalysed by enoyl-CoA hydratase: BamMC406_0474.
Step 3: (S)-3-Hydroxyhexadecanoyl-CoA <=> 3-Oxopalmitoyl-CoA. (S)-3-Hydroxyhexadecanoyl-CoA + NAD+ <=> 3-Oxopalmitoyl-CoA + NADH + H+ (R04737, EC 1.1.1.35). Catalysed by 3-hydroxyacyl-CoA dehydrogenase: BamMC406_1824, BamMC406_2638, BamMC406_2796.
Step 4: 3-Oxopalmitoyl-CoA <=> Tetradecanoyl-CoA + Acetyl-CoA. Tetradecanoyl-CoA + Acetyl-CoA <=> CoA + 3-Oxopalmitoyl-CoA (R03991, EC 2.3.1.16). Catalysed by acetyl-CoA acyltransferase: BamMC406_1822, BamMC406_2637.
Step 5: Tetradecanoyl-CoA => trans-Tetradec-2-enoyl-CoA. Tetradecanoyl-CoA + FAD <=> trans-Tetradec-2-enoyl-CoA + FADH2 (R03990, EC 1.3.8.7). Catalysed by acyl-CoA dehydrogenase: BamMC406_1586, BamMC406_3221, BamMC406_4110, BamMC406_5974.
Step 6: trans-Tetradec-2-enoyl-CoA <=> (S)-3-Hydroxytetradecanoyl-CoA. (S)-3-Hydroxytetradecanoyl-CoA <=> trans-Tetradec-2-enoyl-CoA + H2O (R04740, EC 4.2.1.17). Catalysed by enoyl-CoA hydratase: BamMC406_0474.
Step 7: (S)-3-Hydroxytetradecanoyl-CoA <=> 3-Oxotetradecanoyl-CoA. (S)-3-Hydroxytetradecanoyl-CoA + NAD+ <=> 3-Oxotetradecanoyl-CoA + NADH (R04739, EC 1.1.1.35). Catalysed by 3-hydroxyacyl-CoA dehydrogenase: BamMC406_1824, BamMC406_2638, BamMC406_2796.
Step 8: 3-Oxotetradecanoyl-CoA <=> Lauroyl-CoA + Acetyl-CoA. Lauroyl-CoA + Acetyl-CoA <=> CoA + 3-Oxotetradecanoyl-CoA (R03858, EC 2.3.1.16). Catalysed by acetyl-CoA acyltransferase: BamMC406_1822, BamMC406_2637.
Step 9: Lauroyl-CoA => 2-trans-Dodecenoyl-CoA. Lauroyl-CoA + FAD <=> 2-trans-Dodecenoyl-CoA + FADH2 (R03857, EC 1.3.8.7). Catalysed by acyl-CoA dehydrogenase: BamMC406_1586, BamMC406_3221, BamMC406_4110, BamMC406_5974.
Step 10: 2-trans-Dodecenoyl-CoA <=> (S)-3-Hydroxydodecanoyl-CoA. (S)-3-Hydroxydodecanoyl-CoA <=> 2-trans-Dodecenoyl-CoA + H2O (R04170, EC 4.2.1.17). Catalysed by enoyl-CoA hydratase: BamMC406_0474.
Step 11: (S)-3-Hydroxydodecanoyl-CoA <=> 3-Oxododecanoyl-CoA. (S)-3-Hydroxydodecanoyl-CoA + NAD+ <=> 3-Oxododecanoyl-CoA + NADH + H+ (R04741, EC 1.1.1.35). Catalysed by 3-hydroxyacyl-CoA dehydrogenase: BamMC406_1824, BamMC406_2638, BamMC406_2796.
Step 12: 3-Oxododecanoyl-CoA <=> Decanoyl-CoA + Acetyl-CoA. Decanoyl-CoA + Acetyl-CoA <=> CoA + 3-Oxododecanoyl-CoA (R04742, EC 2.3.1.16). Catalysed by acetyl-CoA acyltransferase: BamMC406_1822, BamMC406_2637.
Step 13: Decanoyl-CoA => trans-Dec-2-enoyl-CoA. Decanoyl-CoA + FAD <=> trans-Dec-2-enoyl-CoA + FADH2 (R04754, EC 1.3.8.7). Catalysed by acyl-CoA dehydrogenase: BamMC406_1586, BamMC406_3221, BamMC406_4110, BamMC406_5974.
Step 14: trans-Dec-2-enoyl-CoA <=> (S)-Hydroxydecanoyl-CoA. (S)-Hydroxydecanoyl-CoA <=> trans-Dec-2-enoyl-CoA + H2O (R04744, EC 4.2.1.17). Catalysed by enoyl-CoA hydratase: BamMC406_0474.
Step 15: (S)-Hydroxydecanoyl-CoA <=> 3-Oxodecanoyl-CoA. (S)-Hydroxydecanoyl-CoA + NAD+ <=> 3-Oxodecanoyl-CoA + NADH + H+ (R04743, EC 1.1.1.35). Catalysed by 3-hydroxyacyl-CoA dehydrogenase: BamMC406_1824, BamMC406_2638, BamMC406_2796.
Step 16: 3-Oxodecanoyl-CoA <=> Octanoyl-CoA + Acetyl-CoA. Octanoyl-CoA + Acetyl-CoA <=> CoA + 3-Oxodecanoyl-CoA (R03778, EC 2.3.1.16). Catalysed by acetyl-CoA acyltransferase: BamMC406_1822, BamMC406_2637.
Step 17: Octanoyl-CoA => trans-Oct-2-enoyl-CoA. Octanoyl-CoA + FAD <=> trans-Oct-2-enoyl-CoA + FADH2 (R03777, EC 1.3.8.7). Catalysed by acyl-CoA dehydrogenase: BamMC406_1586, BamMC406_3221, BamMC406_4110, BamMC406_5974.
Step 18: trans-Oct-2-enoyl-CoA <=> (S)-3-Hydroxyoctanoyl-CoA. (S)-3-Hydroxyoctanoyl-CoA <=> trans-Oct-2-enoyl-CoA + H2O (R04746, EC 4.2.1.17). Catalysed by enoyl-CoA hydratase: BamMC406_0474.
Step 19: (S)-3-Hydroxyoctanoyl-CoA <=> 3-Oxooctanoyl-CoA. (S)-3-Hydroxyoctanoyl-CoA + NAD+ <=> 3-Oxooctanoyl-CoA + NADH + H+ (R04745, EC 1.1.1.35). Catalysed by 3-hydroxyacyl-CoA dehydrogenase: BamMC406_1824, BamMC406_2638, BamMC406_2796.
Step 20: 3-Oxooctanoyl-CoA <=> Hexanoyl-CoA + Acetyl-CoA. Hexanoyl-CoA + Acetyl-CoA <=> CoA + 3-Oxooctanoyl-CoA (R04747, EC 2.3.1.16). Catalysed by acetyl-CoA acyltransferase: BamMC406_1822, BamMC406_2637.
Step 21: Hexanoyl-CoA => trans-Hex-2-enoyl-CoA. Hexanoyl-CoA + FAD <=> trans-Hex-2-enoyl-CoA + FADH2 (R04751, EC 1.3.8.7). Catalysed by acyl-CoA dehydrogenase: BamMC406_1586, BamMC406_3221, BamMC406_4110, BamMC406_5974.
Step 22: trans-Hex-2-enoyl-CoA <=> (S)-Hydroxyhexanoyl-CoA. (S)-Hydroxyhexanoyl-CoA <=> trans-Hex-2-enoyl-CoA + H2O (R04749, EC 4.2.1.17). Catalysed by enoyl-CoA hydratase: BamMC406_0474.
Step 23: (S)-Hydroxyhexanoyl-CoA <=> 3-Oxohexanoyl-CoA. (S)-Hydroxyhexanoyl-CoA + NAD+ <=> 3-Oxohexanoyl-CoA + NADH + H+ (R04748, EC 1.1.1.35). Catalysed by 3-hydroxyacyl-CoA dehydrogenase: BamMC406_1824, BamMC406_2638, BamMC406_2796.
Step 24: 3-Oxohexanoyl-CoA <=> Butanoyl-CoA + Acetyl-CoA. Acetyl-CoA + Butanoyl-CoA <=> CoA + 3-Oxohexanoyl-CoA (R01177, EC 2.3.1.16, 2.3.1.9). Catalysed by acetyl-CoA C-acetyltransferase: BamMC406_1701, BamMC406_1822, BamMC406_2691, BamMC406_5531, BamMC406_5725; acetyl-CoA acyltransferase: BamMC406_1822, BamMC406_2637.
Step 25: Butanoyl-CoA <=> Crotonoyl-CoA. Butanoyl-CoA + FAD <=> FADH2 + Crotonoyl-CoA (R01175, EC 1.3.8.7). Catalysed by acyl-CoA dehydrogenase: BamMC406_1586, BamMC406_3221, BamMC406_4110, BamMC406_5974.
Step 26: Crotonoyl-CoA <=> (S)-3-Hydroxybutanoyl-CoA. (S)-3-Hydroxybutanoyl-CoA <=> Crotonoyl-CoA + H2O (R03026, EC 4.2.1.17). Catalysed by enoyl-CoA hydratase: BamMC406_0474.
Step 27: (S)-3-Hydroxybutanoyl-CoA <=> Acetoacetyl-CoA. (S)-3-Hydroxybutanoyl-CoA + NAD+ <=> Acetoacetyl-CoA + NADH + H+ (R01975, EC 1.1.1.35). Catalysed by 3-hydroxyacyl-CoA dehydrogenase: BamMC406_1824, BamMC406_2638, BamMC406_2796.
Step 28: Acetoacetyl-CoA <=> Acetyl-CoA. 2 Acetyl-CoA <=> CoA + Acetoacetyl-CoA (R00238, EC 2.3.1.16, 2.3.1.9). Catalysed by acetyl-CoA C-acetyltransferase: BamMC406_1701, BamMC406_1822, BamMC406_2691, BamMC406_5531, BamMC406_5725; acetyl-CoA acyltransferase: BamMC406_1822, BamMC406_2637.

Fatty acid biosynthesis, initiation (module M00082, complete in this genome)
Step 1: Acetyl-CoA => Malonyl-CoA. ATP + Acetyl-CoA + HCO3- <=> ADP + Orthophosphate + Malonyl-CoA (R00742, EC 6.4.1.2). Catalysed by acetyl-CoA carboxylase, biotin carboxylase subunit: BamMC406_0530; acetyl-CoA carboxylase carboxyl transferase subunit alpha: BamMC406_1981; acetyl-CoA carboxylase carboxyl transferase subunit beta: BamMC406_3856; acetyl-CoA carboxylase biotin carboxyl carrier protein: BamMC406_0531.
Step 2: Malonyl-CoA => Malonyl-[acyl-carrier protein]. Malonyl-CoA + Acyl-carrier protein <=> CoA + Malonyl-[acyl-carrier protein] (R01626, EC 2.3.1.39). Catalysed by [acyl-carrier-protein] S-malonyltransferase: BamMC406_1002, BamMC406_1165.
Step 3: From the substrate of step 1: Acetyl-CoA => Acetyl-[acyl-carrier protein]. Reaction R01624. No gene is listed for this step.
Step 4: Acetyl-[acyl-carrier protein] + Malonyl-[acyl-carrier protein] => Acetoacetyl-[acp]. Reaction R04355 (BamMC406_2685, BamMC406_4083, BamMC406_4087, BamMC406_1005, BamMC406_4086), as in step 1 of module M00083.
- Alternative to steps 3-4: Acetyl-CoA + Malonyl-[acyl-carrier protein] => Acetoacetyl-[acp]. Acetyl-CoA + Malonyl-[acyl-carrier protein] <=> Acetoacetyl-[acp] + CoA + CO2 (R10707, EC 2.3.1.180). Catalysed by 3-oxoacyl-[acyl-carrier-protein] synthase III: BamMC406_1001, BamMC406_5526, BamMC406_5693, BamMC406_5694.

Further reactions
- Hexadecanoic acid => Palmitoyl-CoA. ATP + Hexadecanoic acid + CoA <=> AMP + Palmitoyl-CoA + Diphosphate (R01280, EC 6.2.1.3). Catalysed by long-chain-fatty-acid---CoA ligase: BamMC406_0476, BamMC406_1456, BamMC406_2477, BamMC406_5547.
- Hexadecanoyl-[acp] => 3-Oxostearoyl-[acp]. Hexadecanoyl-[acp] + Malonyl-[acyl-carrier protein] <=> 3-Oxostearoyl-[acp] + Acyl-carrier protein + CO2 (R07762, EC 2.3.1.179, 2.3.1.41). Catalysed by 3-oxoacyl-[acyl-carrier-protein] synthase I: BamMC406_2685, BamMC406_4083, BamMC406_4087; 3-oxoacyl-[acyl-carrier-protein] synthase II: BamMC406_1005, BamMC406_4086.
- 3-Oxostearoyl-[acp] => (3R)-3-Hydroxyoctadecanoyl-[acyl-carrier protein]. 3-Oxostearoyl-[acp] + NADPH + H+ <=> (3R)-3-Hydroxyoctadecanoyl-[acyl-carrier protein] + NADP+ (R07763, EC 1.1.1.100). Catalysed by 3-oxoacyl-[acyl-carrier protein] reductase: BamMC406_1003, BamMC406_1337, BamMC406_2208, BamMC406_2294, BamMC406_2329, BamMC406_2399, BamMC406_2677, BamMC406_3192, BamMC406_3517, BamMC406_3582, BamMC406_4085, BamMC406_4634, BamMC406_4640, BamMC406_4703, BamMC406_5255, BamMC406_5538.
- (3R)-3-Hydroxyoctadecanoyl-[acyl-carrier protein] => (2E)-Octadecenoyl-[acp]. (3R)-3-Hydroxyoctadecanoyl-[acyl-carrier protein] <=> (2E)-Octadecenoyl-[acp] + H2O (R07764, EC 2.3.1.-, 4.2.1.-). Catalysed by 3-hydroxyacyl-[acyl-carrier-protein] dehydratase: BamMC406_1910.
- Links Stearoyl-CoA and Oleoyl-CoA. Stearoyl-CoA + 2 Ferrocytochrome b5 + Oxygen + 2 H+ <=> Oleoyl-CoA + 2 Ferricytochrome b5 + 2 H2O (R02222, EC 1.14.19.1). Catalysed by stearoyl-CoA desaturase (Delta-9 desaturase): BamMC406_2425, BamMC406_3890.

Modules complete in this genome
- beta-Oxidation, acyl-CoA synthesis (M00086)
- Fatty acid biosynthesis, initiation (M00082)
- Fatty acid biosynthesis, elongation (M00083)
- beta-Oxidation (M00087)
